Two-component system - Enterobacter sp. JJBC
KEGG pathway entj02020
Organism: Enterobacter sp. JJBC (Prokaryotes > Bacteria > Enterobacteria > Enterobacter)
Genes are placed on KEGG's reference pathway by orthology. The organism may not use every step.
Only part of this genome's gene assignments is listed here.
Class: Environmental Information Processing > Signal transduction

[Interactions and regulation (reference wiring, genes placed by orthology)]
  Orthophosphate is linked to phoR (relation type not given).
  phoR activates phoB by phosphorylation.
  Nitrate/Nitrite is linked to narX and narQ (relation type not given).
  narX activates narL by phosphorylation.
  narL represses expression of frdA, frdC and frdD.
  narL induces expression of narH, narI, fdxH and fdnI.
  narQ activates narL by phosphorylation.
  Magnesium cation is linked to phoQ (relation type not given).
  phoQ activates phoP by phosphorylation.
  Polymyxin B is linked to phoQ (relation type not given).
  Potassium cation is linked to envZ (relation type not given).
  envZ activates ompR by phosphorylation.
  ompR induces expression of ompF.
  csrA induces expression of barA.
  baeR induces expression of acrD.
  baeR represses expression of mdtC.
  L-Noradrenaline/L-Adrenaline activates qseC.
  qseC activates qseB by phosphorylation.
  qseB induces expression of motA.
  Ubiquinone/Menaquinone/2-Demethylmenaquinone inhibits arcB.
  glnD activates glnB.
  glnB activates glnL.
  glnL activates glnG by phosphorylation.
  glnG induces expression of glnA.
  Nitrogen is linked to glnL (relation type not given).
  L-Noradrenaline/L-Adrenaline is linked to qseC (relation type not given).
  cheR activates tsr/tar/tap by methylation.

[Genes]
  frdA (RY075_02625): succinate dehydrogenase flavoprotein subunit [K00244; EC 1.3.5.1]
  frdC (RY075_02615): succinate dehydrogenase subunit C [K00246]
  frdD (RY075_02610): succinate dehydrogenase subunit D [K00247]
  narH (RY075_11960): nitrate reductase / nitrite oxidoreductase, beta subunit [K00371; EC 1.7.5.1, 1.7.99.-]
  narH (RY075_13325): nitrate reductase / nitrite oxidoreductase, beta subunit [K00371; EC 1.7.5.1, 1.7.99.-]
  narI (RY075_11970): nitrate reductase gamma subunit [K00374; EC 1.7.5.1, 1.7.99.-]
  narI (RY075_13315): nitrate reductase gamma subunit [K00374; EC 1.7.5.1, 1.7.99.-]
  cydX (RY075_06915): cytochrome bd-I ubiquinol oxidase subunit X [K00424; EC 7.1.1.7]
  cydB (RY075_06910): cytochrome bd ubiquinol oxidase subunit II [K00426; EC 7.1.1.7]
  cydB (RY075_12185): cytochrome bd ubiquinol oxidase subunit II [K00426; EC 7.1.1.7]
  cydB (RY075_18640): cytochrome bd ubiquinol oxidase subunit II [K00426; EC 7.1.1.7]
  cheR (RY075_14200): chemotaxis protein methyltransferase CheR [K00575; EC 2.1.1.80]
  glnD (RY075_04640): [protein-PII] uridylyltransferase [K00990; EC 2.7.7.59]
  RY075_07075: putative acyl-CoA thioester hydrolase [K01051; EC 3.1.1.11]
  glsB (RY075_11575): glutaminase [K01425; EC 3.5.1.2]
  kdpF (RY075_06805): potassium-transporting ATPase KdpF subunit [K01545]
  citF (RY075_19270): citrate lyase subunit alpha / citrate CoA-transferase [K01643; EC 2.8.3.10]
  citE (RY075_19275): citrate lyase subunit beta / citryl-CoA lyase [K01644; EC 4.1.3.34]
  citD (RY075_19280): citrate lyase subunit gamma (acyl carrier protein) [K01646]
  wecB (RY075_00890): UDP-N-acetylglucosamine 2-epimerase (non-hydrolysing) [K01791; EC 5.1.3.14]
  citC (RY075_19285): [citrate (pro-3S)-lyase] ligase [K01910; EC 6.2.1.22]
  glnA (RY075_22950): glutamine synthetase [K01915; EC 6.3.1.2]
  pstS (RY075_23195): phosphate transport system substrate-binding protein [K02040]
  dnaA (RY075_00005): chromosomal replication initiator protein [K02313]
  flgM (RY075_08565): negative regulator of flagellin synthesis FlgM [K02398]
  motA (RY075_14260): chemotaxis protein MotA [K02556]
  rpoN (RY075_20605): RNA polymerase sigma-54 factor [K03092]
  cheA (RY075_14250): two-component system, chemotaxis family, sensor kinase CheA [K03407; EC 2.7.13.3]
  csrA (RY075_17840): carbon storage regulator [K03563]
  glnB (RY075_16890): nitrogen regulatory protein P-II 1 [K04751]
  degP (RY075_04620): serine protease Do [K04771; EC 3.4.21.107]
  tsr (RY075_03635): methyl-accepting chemotaxis protein [K05874]
  tar (RY075_14210): methyl-accepting chemotaxis protein II [K05875]
  tap (RY075_14205): methyl-accepting chemotaxis protein IV, peptide sensor receptor [K05877]
  citX (RY075_19265): holo-ACP synthase [K05964; EC 2.7.7.61]
  citG (RY075_19260): triphosphoribosyl-dephospho-CoA synthase [K05966; EC 2.4.2.52]
  uraH (RY075_00470): 5-hydroxyisourate hydrolase [K07127; EC 3.5.2.17]
  msrP (RY075_20865): methionine sulfoxide reductase catalytic subunit [K07147; EC 1.8.-.-]
  phoR (RY075_05295): two-component system, OmpR family, phosphate regulon sensor histidine kinase PhoR [K07636; EC 2.7.13.3]
  phoQ (RY075_08855): two-component system, OmpR family, sensor histidine kinase PhoQ [K07637; EC 2.7.13.3]
  envZ (RY075_21505): two-component system, OmpR family, osmolarity sensor histidine kinase EnvZ [K07638; EC 2.7.13.3]
  rstB (RY075_10260): two-component system, OmpR family, sensor histidine kinase RstB [K07639; EC 2.7.13.3]
  cpxA (RY075_22720): two-component system, OmpR family, sensor histidine kinase CpxA [K07640; EC 2.7.13.3]
  qseC (RY075_19760): two-component system, OmpR family, sensor histidine kinase QseC [K07645; EC 2.7.13.3]
  arcB (RY075_20640): two-component system, OmpR family, aerobic respiration control sensor histidine kinase ArcB [K07648; EC 2.7.13.3]
  phoB (RY075_05290): two-component system, OmpR family, phosphate regulon response regulator PhoB [K07657]
  ompR (RY075_21510): two-component system, OmpR family, phosphate regulon response regulator OmpR [K07659]
  phoP (RY075_08860): two-component system, OmpR family, response regulator PhoP [K07660]
  baeR (RY075_15160): two-component system, OmpR family, response regulator BaeR [K07664]
  qseB (RY075_19755): two-component system, OmpR family, response regulator QseB [K07666]
  narX (RY075_13340): two-component system, NarL family, nitrate/nitrite sensor histidine kinase NarX [K07673; EC 2.7.13.3]
  narQ (RY075_16460): two-component system, NarL family, nitrate/nitrite sensor histidine kinase NarQ [K07674; EC 2.7.13.3]
  rcsD (RY075_15705): two-component system, NarL family, sensor histidine kinase RcsD [K07676; EC 2.7.13.3]
  barA (RY075_18265): two-component system, NarL family, sensor histidine kinase BarA [K07678; EC 2.7.13.3]
  narL (RY075_13345): two-component system, NarL family, nitrate/nitrite response regulator NarL [K07684]
  dcuR (RY075_14665): two-component system, CitB family, response regulator DcuR [K07703]
  glnL (RY075_22955): two-component system, NtrC family, nitrogen regulation sensor histidine kinase GlnL [K07708; EC 2.7.13.3]
  glnG (RY075_22960): two-component system, NtrC family, nitrogen regulation response regulator GlnG [K07712]
  glrR (RY075_16895): two-component system, NtrC family, response regulator GlrR [K07715]
  pmrA (RY075_20500): two-component system, OmpR family, response regulator BasR [K07771]
  tctD (RY075_15785): two-component system, OmpR family, response regulator TctD [K07774]
  uhpT (RY075_00205): MFS transporter, OPA family, hexose phosphate transport protein UhpT [K07784]
  mdtC (RY075_15145): multidrug efflux pump [K07789]
  fdxH (RY075_11920): formate dehydrogenase-N, beta subunit [K08349]
  fdnI (RY075_11915): formate dehydrogenase-N, gamma subunit [K08350]
  ddpX (RY075_11810): zinc D-Ala-D-Ala dipeptidase [K08641; EC 3.4.13.22]
  ompF (RY075_08025): outer membrane pore protein F [K09476]
  gltK (RY075_06605): glutamate/aspartate transport system permease protein [K10002]
  gltJ (RY075_06610): glutamate/aspartate transport system permease protein [K10003]
  crp (RY075_21350): CRP/FNR family transcriptional regulator, cyclic AMP receptor protein [K10914]
  RY075_21780: TRAP transporter large permease [K11690]
  tolC (RY075_19830): outer membrane protein [K12340]
  msrQ (RY075_20870): methionine sulfoxide reductase heme-binding subunit [K17247]
  acrD (RY075_16465): multidrug efflux pump [K18324]
  btsR (RY075_15285): two-component system, LytTR family, low-concentration pyruvate response regulator [K27883]
